Biosynthesis of nucleotide sugars - Shewanella eurypsychrophilus
KEGG pathway seur01250
Organism: Shewanella eurypsychrophilus (Prokaryotes > Bacteria > other Gammaproteobacteria > Shewanella)
Genes are placed on KEGG's reference pathway by orthology. The organism may not use every step.
Class: Pathway map

[UDP-MurNAc biosynthesis, Fru-6P => UDP-MurNAc (module M00995, complete in this genome)]
(1) D-Fructose 6-phosphate => D-Glucosamine 6-phosphate. L-Glutamine + D-Fructose 6-phosphate <=> L-Glutamate + D-Glucosamine 6-phosphate (R00768, EC 2.6.1.16). Catalysed by glutamine---fructose-6-phosphate transaminase (isomerizing): glmS (FM038_025040).
(2) D-Glucosamine 6-phosphate => alpha-D-Glucosamine 1-phosphate. alpha-D-Glucosamine 1-phosphate <=> D-Glucosamine 6-phosphate (R02060, EC 5.4.2.10). Catalysed by phosphoglucosamine mutase: glmM (FM038_018560).
(3) alpha-D-Glucosamine 1-phosphate => N-Acetyl-alpha-D-glucosamine 1-phosphate. Acetyl-CoA + alpha-D-Glucosamine 1-phosphate <=> CoA + N-Acetyl-alpha-D-glucosamine 1-phosphate (R05332, EC 2.3.1.157). Catalysed by bifunctional UDP-N-acetylglucosamine pyrophosphorylase / glucosamine-1-phosphate N-acetyltransferase: glmU (FM038_025055).
(4) N-Acetyl-alpha-D-glucosamine 1-phosphate => UDP-N-acetyl-alpha-D-glucosamine. UTP + N-Acetyl-alpha-D-glucosamine 1-phosphate <=> Diphosphate + UDP-N-acetyl-alpha-D-glucosamine (R00416, EC 2.7.7.23). Catalysed by bifunctional UDP-N-acetylglucosamine pyrophosphorylase / glucosamine-1-phosphate N-acetyltransferase: glmU.
(5) UDP-N-acetyl-alpha-D-glucosamine => UDP-N-acetyl-3-(1-carboxyvinyl)-D-glucosamine. Phosphoenolpyruvate + UDP-N-acetyl-alpha-D-glucosamine <=> UDP-N-acetyl-3-(1-carboxyvinyl)-D-glucosamine + Orthophosphate (R00660, EC 2.5.1.7). Catalysed by UDP-N-acetylglucosamine 1-carboxyvinyltransferase: murA (FM038_021600).
(6) UDP-N-acetyl-3-(1-carboxyvinyl)-D-glucosamine => UDP-N-acetylmuramate. UDP-N-acetylmuramate + NAD+ <=> UDP-N-acetyl-3-(1-carboxyvinyl)-D-glucosamine + NADH + H+ (R03191, EC 1.3.1.98). Catalysed by UDP-N-acetylmuramate dehydrogenase: murB (FM038_024135). Alternatively: UDP-N-acetylmuramate + NADP+ <=> UDP-N-acetyl-3-(1-carboxyvinyl)-D-glucosamine + NADPH + H+ (R03192, EC 1.3.1.98). Catalysed by UDP-N-acetylmuramate dehydrogenase: murB.

[ADP-LDmanHep biosynthesis, sedoheptulose-7P => ADP-LDmanHep (module M00064, complete in this genome)]
(1) Sedoheptulose 7-phosphate <=> D-glycero-beta-D-manno-Heptose 7-phosphate (R05645, EC 5.3.1.28). Catalysed by D-sedoheptulose 7-phosphate isomerase: FM038_023285.
(2) D-glycero-beta-D-manno-Heptose 7-phosphate => D-glycero-beta-D-manno-Heptose 1,7-bisphosphate. ATP + D-glycero-beta-D-manno-Heptose 7-phosphate <=> ADP + D-glycero-beta-D-manno-Heptose 1,7-bisphosphate (R05646, EC 2.7.1.167). Catalysed by D-beta-D-heptose 7-phosphate kinase / D-beta-D-heptose 1-phosphate adenosyltransferase: hldE (FM038_000620).
(3) D-glycero-beta-D-manno-Heptose 1,7-bisphosphate => D-glycero-beta-D-manno-Heptose 1-phosphate. D-glycero-beta-D-manno-Heptose 1,7-bisphosphate + H2O <=> D-glycero-beta-D-manno-Heptose 1-phosphate + Orthophosphate (R05647, EC 3.1.3.82). Catalysed by D-glycero-D-manno-heptose 1,7-bisphosphate phosphatase: gmhB (FM038_25695).
(4) D-glycero-beta-D-manno-Heptose 1-phosphate => ADP-D-glycero-beta-D-manno-heptose. ATP + D-glycero-beta-D-manno-Heptose 1-phosphate <=> Diphosphate + ADP-D-glycero-beta-D-manno-heptose (R05644, EC 2.7.7.70). Catalysed by D-beta-D-heptose 7-phosphate kinase / D-beta-D-heptose 1-phosphate adenosyltransferase: hldE.
(5) ADP-D-glycero-beta-D-manno-heptose <=> ADP-L-glycero-beta-D-manno-heptose (R05176, EC 5.1.3.20). Catalysed by ADP-L-glycero-D-manno-heptose 6-epimerase: rfaD (FM038_000610).

[CMP-KDO biosynthesis, ribulose-5P => CMP-KDO (module M00063, complete in this genome)]
(1) D-Ribulose 5-phosphate => D-Arabinose 5-phosphate. D-Arabinose 5-phosphate <=> D-Ribulose 5-phosphate (R01530, EC 5.3.1.13). Catalysed by arabinose-5-phosphate isomerase: FM038_021645.
(2) D-Arabinose 5-phosphate => 3-Deoxy-D-manno-octulosonate 8-phosphate. 3-Deoxy-D-manno-octulosonate 8-phosphate + Orthophosphate <=> Phosphoenolpyruvate + D-Arabinose 5-phosphate + H2O (R03254, EC 2.5.1.55). Catalysed by 2-dehydro-3-deoxyphosphooctonate aldolase (KDO 8-P synthase): kdsA (FM038_018765).
(3) 3-Deoxy-D-manno-octulosonate 8-phosphate => 3-Deoxy-D-manno-octulosonate. 3-Deoxy-D-manno-octulosonate 8-phosphate + H2O <=> 3-Deoxy-D-manno-octulosonate + Orthophosphate (R03350, EC 3.1.3.45). Catalysed by 3-deoxy-D-manno-octulosonate 8-phosphate phosphatase (KDO 8-P phosphatase): kdsC (FM038_021650).
(4) 3-Deoxy-D-manno-octulosonate => CMP-3-deoxy-D-manno-octulosonate. CTP + 3-Deoxy-D-manno-octulosonate <=> Diphosphate + CMP-3-deoxy-D-manno-octulosonate (R03351, EC 2.7.7.38). Catalysed by 3-deoxy-manno-octulosonate cytidylyltransferase (CMP-KDO synthetase): kdsB (FM038_013215), kdsB (FM038_019395).

[dTDP-L-Rha biosynthesis, Glc-1P => dTDP-L-Rha (module M00793, complete in this genome)]
(1) D-Glucose 1-phosphate => dTDP-glucose. dTTP + D-Glucose 1-phosphate <=> Diphosphate + dTDP-glucose (R02328, EC 2.7.7.24). Catalysed by glucose-1-phosphate thymidylyltransferase: rfbA (FM038_015480).
(2) dTDP-glucose => dTDP-4-oxo-6-deoxy-D-glucose. dTDP-glucose <=> dTDP-4-oxo-6-deoxy-D-glucose + H2O (R06513, EC 4.2.1.46). Catalysed by dTDP-glucose 4,6-dehydratase: rfbB (FM038_015475).
(3) dTDP-4-oxo-6-deoxy-D-glucose <=> dTDP-4-dehydro-beta-L-rhamnose (R06514, EC 5.1.3.13). Catalysed by dTDP-4-dehydrorhamnose 3,5-epimerase: rfbC (FM038_000575).
(4) dTDP-4-dehydro-beta-L-rhamnose => dTDP-L-rhamnose. dTDP-L-rhamnose + NADP+ <=> dTDP-4-dehydro-beta-L-rhamnose + NADPH + H+ (R02777, EC 1.1.1.133). Catalysed by dTDP-4-dehydrorhamnose reductase: rfbD (FM038_000570), FM038_002870.

[UDP-MurNAc biosynthesis, anhMurNAc => UDP-MurNAc (module M00996, complete in this genome)]
(1) 1,6-Anhydro-N-acetyl-beta-muramate => N-Acetylmuramic acid 6-phosphate. ATP + 1,6-Anhydro-N-acetyl-beta-muramate + H2O <=> ADP + N-Acetylmuramic acid 6-phosphate (R12755, EC 2.7.1.170). Catalysed by anhydro-N-acetylmuramic acid kinase: FM038_005545.
(2) N-Acetylmuramic acid 6-phosphate => N-Acetylmuramate. N-Acetylmuramic acid 6-phosphate + H2O <=> N-Acetylmuramate + Orthophosphate (R11785, EC 3.1.3.105). Catalysed by N-acetyl-D-muramate 6-phosphate phosphatase: FM038_012540.
(3) N-Acetylmuramate => N-Acetylmuramic acid alpha-1-phosphate. N-Acetylmuramate + ATP <=> N-Acetylmuramic acid alpha-1-phosphate + ADP (R11024, EC 2.7.1.221). Catalysed by N-acetylmuramate 1-kinase: FM038_004860.
(4) N-Acetylmuramic acid alpha-1-phosphate => UDP-N-acetylmuramate. N-Acetylmuramic acid alpha-1-phosphate + UTP <=> UDP-N-acetylmuramate + Diphosphate (R11025, EC 2.7.7.99). Catalysed by N-acetyl-alpha-D-muramate 1-phosphate uridylyltransferase: FM038_004865.

[UDP-Gal biosynthesis, Gal => UDP-Gal (module M00554, complete in this genome)]
(1) alpha-D-Galactose => alpha-D-Galactose 1-phosphate. ATP + alpha-D-Galactose <=> ADP + alpha-D-Galactose 1-phosphate (R01092, EC 2.7.1.6). Catalysed by galactokinase: galK (FM038_003205).
(2) alpha-D-Galactose 1-phosphate => UDP-alpha-D-galactose. UDP-glucose + alpha-D-Galactose 1-phosphate <=> D-Glucose 1-phosphate + UDP-alpha-D-galactose (R00955, EC 2.7.7.12). Catalysed by UDPglucose--hexose-1-phosphate uridylyltransferase: FM038_012990.

[UDP-Glc biosynthesis, Glc => UDP-Glc (module M00549, partly present)]
(1) alpha-D-Glucose => alpha-D-Glucose 6-phosphate. Reaction R01786 or R02189. No gene is listed for this step.
(2) alpha-D-Glucose 6-phosphate => D-Glucose 1-phosphate. D-Glucose 1-phosphate <=> alpha-D-Glucose 6-phosphate (R00959, EC 5.4.2.2). Catalysed by phosphoglucomutase: pgm (FM038_012700).
(3) D-Glucose 1-phosphate => UDP-glucose. UTP + D-Glucose 1-phosphate <=> Diphosphate + UDP-glucose (R00289, EC 2.7.7.9). Catalysed by UTP--glucose-1-phosphate uridylyltransferase: galU (FM038_015255), galU (FM038_015485).

[GDP-DDmanHep biosynthesis, sedoheptulose-7P => GDP-DDmanHep (module M01028, partly present)]
(1) Sedoheptulose 7-phosphate <=> D-glycero-alpha-D-manno-Heptose 7-phosphate (R09769, EC 5.3.1.28). Catalysed by D-sedoheptulose 7-phosphate isomerase: FM038_023285.
(2) D-glycero-alpha-D-manno-Heptose 7-phosphate => D-glycero-alpha-D-manno-Heptose 1,7-bisphosphate. Reaction R09770. No gene is listed for this step.
(3) D-glycero-alpha-D-manno-Heptose 1,7-bisphosphate => D-glycero-alpha-D-manno-Heptose 1-phosphate. D-glycero-alpha-D-manno-Heptose 1,7-bisphosphate + H2O <=> D-glycero-alpha-D-manno-Heptose 1-phosphate + Orthophosphate (R09771, EC 3.1.3.83). Catalysed by D-glycero-D-manno-heptose 1,7-bisphosphate phosphatase: gmhB.
(4) D-glycero-alpha-D-manno-Heptose 1-phosphate => GDP-D-glycero-alpha-D-manno-heptose. Reaction R09772. No gene is listed for this step.

[GDP-Man biosynthesis, Man => GDP-Man (module M01015, partly present)]
(1) D-Mannose => D-Mannose 6-phosphate. Reaction R01326. No gene is listed for this step.
(2) D-Mannose 6-phosphate <=> D-Mannose 1-phosphate (R01818, EC 5.4.2.8). Catalysed by phosphomannomutase: FM038_007280, FM038_017520.
(3) D-Mannose 1-phosphate => GDP-mannose. GTP + D-Mannose 1-phosphate <=> Diphosphate + GDP-mannose (R00885, EC 2.7.7.13). Catalysed by mannose-1-phosphate guanylyltransferase: FM038_017515.

[Further reactions]
- UDP-2,4-diacetamido-2,4,6-trideoxy-beta-L-gulose => 2,4-Diacetamido-2,4,6-trideoxy-beta-L-gulose. UDP-2,4-diacetamido-2,4,6-trideoxy-beta-L-gulose + H2O <=> 2,4-Diacetamido-2,4,6-trideoxy-beta-L-gulose + UDP (R12564, EC 3.6.1.-). Catalysed by UDP-2,4-diacetamido-2,4,6-trideoxy-beta-L-gulopyranose hydrolase / UDP-2-acetamido-4-(D-alanylamino)-2,4,6-trideoxy-alpha-D-mannopyranose hydrolase: FM038_016055.
- UDP-2-acetamido-4-(D-alanylamino)-2,4,6-trideoxy-alpha-D-mannopyranose => 2-Acetamido-4-(D-alanylamino)-2,4,6-trideoxy-D-mannopyranose. UDP-2-acetamido-4-(D-alanylamino)-2,4,6-trideoxy-alpha-D-mannopyranose + H2O <=> 2-Acetamido-4-(D-alanylamino)-2,4,6-trideoxy-D-mannopyranose + UDP (R12559, EC 3.6.1.-). Catalysed by UDP-2,4-diacetamido-2,4,6-trideoxy-beta-L-gulopyranose hydrolase / UDP-2-acetamido-4-(D-alanylamino)-2,4,6-trideoxy-alpha-D-mannopyranose hydrolase: FM038_016055.
- UDP-glucose => UDP-glucuronate. UDP-glucose + H2O + 2 NAD+ <=> UDP-glucuronate + 2 NADH + 2 H+ (R00286, EC 1.1.1.22). Catalysed by UDPglucose 6-dehydrogenase: FM038_015490.
- UDP-glucose <=> UDP-alpha-D-galactose (R00291, EC 5.1.3.2). Catalysed by UDP-glucose 4-epimerase: galE (FM038_015260).
- D-Glucose 1-phosphate => ADP-glucose. ATP + D-Glucose 1-phosphate <=> Diphosphate + ADP-glucose (R00948, EC 2.7.7.27). Catalysed by glucose-1-phosphate adenylyltransferase: glgC (FM038_006575).
- alpha-D-Glucose 6-phosphate <=> D-Fructose 6-phosphate (R13199, EC 5.3.1.9). Catalysed by glucose-6-phosphate isomerase: pgi (FM038_006105).
- N-Acetyl-D-glucosamine => N-Acetyl-alpha-D-glucosamine 1-phosphate. N-Acetyl-D-glucosamine + ATP <=> N-Acetyl-alpha-D-glucosamine 1-phosphate + ADP (R08968, EC 2.7.1.162, 2.7.1.-). Catalysed by N-acetylmuramate 1-kinase: FM038_004860.
- D-Fructose => D-Fructose 6-phosphate. ATP + D-Fructose <=> ADP + D-Fructose 6-phosphate (R00760, EC 2.7.1.4). Catalysed by fructokinase: FM038_008020, mak (FM038_015285).

[Modules complete in this genome]
- CMP-KDO biosynthesis, ribulose-5P => CMP-KDO (M00063)
- ADP-LDmanHep biosynthesis, sedoheptulose-7P => ADP-LDmanHep (M00064)
- UDP-Gal biosynthesis, Gal => UDP-Gal (M00554)
- dTDP-L-Rha biosynthesis, Glc-1P => dTDP-L-Rha (M00793)
- UDP-GlcNAc biosynthesis, prokaryotes, Fru-6P => UDP-GlcNAc (M00909)
- UDP-MurNAc biosynthesis, Fru-6P => UDP-MurNAc (M00995)
- UDP-MurNAc biosynthesis, anhMurNAc => UDP-MurNAc (M00996)
